poly(ribitol phosphate) wall teichoic acid biosynthesis I (B. subtilis) in an organism or community that the file does not name
Subsystem of B_fragilis_NCTC9343 (cumbof/muODE), a genome-scale metabolic model of an organism or community that the file does not name. It holds 4 reactions and 5 genes.

1. ATP phosphohydrolase (protein-secreting), EC 7.1.2.2
   H2O + ATP => H+ + ADP + Phosphate  (cytosol)
   Genes: NC_003228_3_2143 or NC_003228_3_2683 or NC_003228_3_2674
   KEGG R00086; MetaNetX MNXR96131

2. UDP-N-acetyl-D-glucosamine 2-epimerase, EC 5.1.3.14
   H2O + UDP-N-acetylglucosamine => UDP + N-Acetyl-D-mannosamine  (cytosol)
   Genes: NC_003228_3_709
   KEGG R00414; MetaNetX MNXR105025

3. UDP-N-acetyl-D-glucosamine 2-epimerase, EC 5.1.3.14
   UDP-N-acetylglucosamine <=> UDP-N-acetyl-D-mannosamine  (cytosol)
   Genes: NC_003228_3_4230 or NC_003228_3_709
   MetaNetX MNXR105024

4. N-acetyl-D-mannosamine N-acetylmannosaminohydrolase, EC 5.1.3.14
   H2O + UDP-N-acetyl-D-mannosamine => UDP + N-Acetyl-D-mannosamine  (cytosol)
   Genes: NC_003228_3_4230 or NC_003228_3_709
   MetaNetX MNXR107680

Genes: NC_003228_3_2143, NC_003228_3_2683, NC_003228_3_2674, NC_003228_3_709, NC_003228_3_4230